BPE_RA8 (Devlin-Moyer/macaw): pyruvate fermentation to hexanol (engineered)
Organism: an organism or community that the file does not name
5 reactions and 8 genes.

reaction | equation | compartment | EC | gene rule | PMID
RXN-11662: (S)-3-hydroxybutyryl-CoA dehydrogenase;hydroxybutyryl-coA dehydrogenase;(S)-3-hydroxybutanoyl-CoA dehydrogeanse | NAD+ + (S)-3-hydroxybutanoyl-CoA ⇌ acetoacetyl-CoA + NADH + H+ | system | 1.1.1.35 | BP0217 | -
ACETYL-COA-ACETYLTRANSFER-RXN: acetyl-CoA acetyltransferase;acetyl-CoA C-acetyltransferase;acetoacetyl-CoA beta-ketothiolase;acetoacetyl-CoA thiolase | 2 acetyl-CoA ⇌ acetoacetyl-CoA + CoA | system | 2.3.1.9 | BP0422 or BP0447 or BP2059 | -
RXN-11667: (S)-3-hydroxybutanoyl-CoA hydro-lyase (crotonoyl-CoA-forming);3-hydroxybutyryl-CoA dehydratase;crotonase;(S)-3-hydroxybutanoyl-CoA hydratase;crotonyl-CoA hydratase | (S)-3-hydroxybutanoyl-CoA ⇌ crotonyl-CoA + H2O | system | 4.2.1.150 | BP0417 or BP0534 or BP1782 or BP2550 | -
RXN-12565: 3-oxohexanoyl-CoA thiolase | acetyl-CoA + butanoyl-CoA → CoA + 3-oxohexanoyl-CoA | system | 2.3.1.16 | BP2059 | 21707101
RXN-12567: 3-hydroxyhexanoyl-CoA dehydratase | (S)-3-hydroxyhexanoyl-CoA → trans-hex-2-enoyl-CoA + H2O | system | 4.2.1.17 | BP0417 or BP0534 or BP1782 | 21707101